One subsystem of Leuconostoc mesenteroides subsp. cremoris ATCC 19254 (opencobra/cobratoolbox), a genome-scale metabolic model of Leuconostoc mesenteroides subsp. cremoris ATCC 19254: 8 reactions and 8 genes.

reaction | equation | compartment | EC | gene rule | PMID
acyl-carrier protein synthase | apoprotein + CoA => acyl carrier protein + H+ + adenosine 3,5-bismonophosphate(4-) | cytosol | 2.7.8.7 | 586220.3.peg.1400 | -
2 dehydropantoate 2 reductase | 2-Dehydropantoate + H+ + NADPH <=> NADP+ + (R)-Pantoate | cytosol | - | 586220.3.peg.1079 or 586220.3.peg.1479 or 586220.3.peg.297 | -
Pantothenate Kinase | ATP + (R)-Pantothenate => D-4-Phosphopantothenate + ADP + H+ | cytosol | 2.7.1.33 | 586220.3.peg.1229 | -
Phosphopantothenate-Cysteine Ligase | D-4-Phosphopantothenate + ATP + L-cysteine => N-((R)-4-Phosphopantothenoyl)-L-cysteine + AMP + H+ + Diphosphate | cytosol | 6.3.2, 6.3.2.5 | 586220.3.peg.560 | -
Phosphopantothenoylcysteine Decarboxylase | N-((R)-4-Phosphopantothenoyl)-L-cysteine + H+ => CO2 + Pantetheine 4-phosphate | cytosol | 4.1.1.36 | 586220.3.peg.560 | -
Phosphopantetheine Adenylyltransferase (Ec 2.7.7.3) | ATP + H+ + Pantetheine 4-phosphate => Dephospho-CoA + Diphosphate | cytosol | - | 586220.3.peg.435 | -
Dephospho Coenzyme A Kinase | ATP + Dephospho-CoA => ADP + CoA + H+ | cytosol | 2.7.1.24 | 586220.3.peg.676 | -
(R)-4-Phosphopantothenate:L-Cysteine Ligase Ec:6.3.2.5 | D-4-Phosphopantothenate + CTP + L-cysteine => N-((R)-4-Phosphopantothenoyl)-L-cysteine + CMP + H+ + Diphosphate | cytosol | - | 586220.3.peg.560 | -

Subsystem: CoA synthesis